One subsystem of Model Exported from COBRA Toolbox (hongzhonglu/yeast_GEM_multi_omics_analysis), a genome-scale metabolic model of Saccharomyces cerevisiae S288C: 10 reactions and 8 genes.

reaction | equation | compartment | EC | gene rule | PMID
acetylglutamate kinase | ATP + N-acetyl-L-glutamate => ADP + N-acetyl-L-gamma-glutamyl phosphate | cytoplasm | - | ARG56 [YER069W] | -
N-acetyl-g-glutamyl-phosphate reductase | H+ + N-acetyl-L-gamma-glutamyl phosphate + NADPH => 2-acetamido-5-oxopentanoate + NADP(+) + phosphate | cytoplasm | - | ARG56 [YER069W] | -
acteylornithine transaminase | 2-acetamido-5-oxopentanoate + L-glutamate => 2-oxoglutarate + N(2)-acetyl-L-ornithine | cytoplasm | - | ARG8 [YOL140W] | -
ornithine transacetylase | L-glutamate + N(2)-acetyl-L-ornithine => N-acetyl-L-glutamate + ornithine | cytoplasm | - | ARG7 [YMR062C] | -
allophanate hydrolase | 3 H+ + H2O + urea-1-carboxylic acid => 2 ammonium + 2 CO2 | cytoplasm | - | DUR12 [YBR208C] | -
arginase | H2O + L-arginine => ornithine + urea | cytoplasm | - | CAR1 [YPL111W] | -
ornithine carbamoyltransferase | carbamoyl phosphate + ornithine => H+ + L-citrulline + phosphate | cytoplasm | - | ARG3 [YJL088W] | -
argininosuccinate synthase | ATP + L-aspartate + L-citrulline <=> (N(omega)-L-arginino)succinic acid + AMP + diphosphate + H+ | cytoplasm | - | ARG1 [YOL058W] | -
argininosuccinate lyase | (N(omega)-L-arginino)succinic acid <=> fumarate + L-arginine | cytoplasm | - | ARG4 [YHR018C] | -
urea carboxylase | ATP + bicarbonate + urea => ADP + H+ + phosphate + urea-1-carboxylic acid | cytoplasm | - | DUR12 [YBR208C] | -

Subsystem: Arginine biosynthesis